iECIAI39_1322 (pascalaldo/bigg_models_data): genome-scale metabolic model of an organism or community that the file does not name
File iECIAI39_1322.xml in the GitHub repository pascalaldo/bigg_models_data.

The model has 2723 reactions, 2350 metabolites and 1321 genes. Metabolites by compartment: cytosol 1106, extracellular space 769, periplasm 475.

Subsystems (reactions, genes):
- Exchange and demand reactions: 344, 0
- Transport, Inner Membrane: 328, 229
- Transport, Outer Membrane Porin: 271, 7
- Cofactor and Prosthetic Group Biosynthesis: 228, 180
- Glycerophospholipid Metabolism: 225, 23
- Alternate Carbon Metabolism: 182, 160
- Nucleotide Salvage Pathway: 141, 76
- Cell Envelope Biosynthesis: 132, 50
- Inorganic Ion Transport and Metabolism: 117, 76
- Lipopolysaccharide Biosynthesis / Recycling: 56, 43
- Membrane Lipid Metabolism: 52, 15
- Exchange: 52, 3
- Oxidative Phosphorylation: 50, 91
- Transport, Outer Membrane: 46, 23
- Arginine and Proline Metabolism: 40, 39
- Murein Recycling: 38, 29
- Reactions with no subsystem: 32, 25
- Unassigned: 28, 34
- Purine and Pyrimidine Biosynthesis: 26, 22
- Tyrosine, Tryptophan, and Phenylalanine Metabolism: 23, 24
- tRNA Charging: 22, 23
- Glycolysis/Gluconeogenesis: 22, 32
- Transport Outer Membrane Porin: 20, 5
- Transport: 20, 14
- Threonine and Lysine Metabolism: 19, 19
- Valine, Leucine, and Isoleucine Metabolism: 16, 15
- Murein Biosynthesis: 15, 10
- Citric Acid Cycle: 14, 21
- Cysteine Metabolism: 14, 25
- Methionine Metabolism: 14, 13
- Glycine and Serine Metabolism: 14, 14
- Pentose Phosphate Pathway: 12, 13
- Pyruvate Metabolism: 11, 38
- Histidine Metabolism: 11, 10
- Alanine and Aspartate Metabolism: 10, 13
- Methylglyoxal Metabolism: 9, 8
- Nitrogen Metabolism: 9, 14
- Folate Metabolism: 8, 9
- Anaplerotic Reactions: 8, 10
- Lipopolysaccharide Biosynthesis   Recycling: 8, 4
- Transport Inner Membrane: 7, 5
- Glutamate Metabolism: 5, 7
- Inner Membrane: 5, 0
- Glyoxylate Metabolism: 3, 3
- Lysine Metabolism: 3, 3
- Alternate Carbon source: 3, 5
- iron metabolism: 2, 2
- penicillin breakdown: 2, 4
- Lipopolysaccharide Biosynthesis Recycling: 2, 6
- Transport Outer Membrane: 1, 4
- Histidine metabolism: 1, 0
- Translation: 1, 1
- Glutamate metabolism: 1, 2
- Tryptophan metabolism: 1, 1
- Benzoate degradation: 1, 1
- siderophore biosynthesis: 1, 1
- purine metabolism: 1, 1
- Aromatic Acid Breakdown: 1, 4

Biomass reaction E. coli biomass objective function (iJO1366) - WT - with 53.95 GAM estimate: 2.4e-05 Co2+ [cytosol] + 0.209121 GTP [cytosol] + 0.154187 Glycogen [cytosol] + 0.012366 phosphatidylethanolamine (dihexadecanoyl, n-C16:0) [cytosol] + 48.7529 H2O [cytosol] + 0.03327 Putrescine [cytosol] + 0.000223 Heme O [cytosol] + 9.8e-05 Succinyl-CoA [cytosol] + 0.006388 Fe2+ [cytosol] + 0.000223 chorismate [cytosol] + 0.001345 two linked disacharide tripeptide murein units (uncrosslinked, middle of chain) [periplasm] + 0.000223 Flavin adenine dinucleotide oxidized [cytosol] + 0.00229 cardiolipin (tetrahexadec-9-enoyl, n-C16:1) [periplasm] + 0.004126 Sulfate [cytosol] + 3.1e-05 Malonyl-CoA [cytosol] + 0.012747 phosphatidylethanolamine (dioctadec-11-enoyl, n-C18:1) [periplasm] + 0.000168 Coenzyme A [cytosol] + 7e-06 molybdopterin cytosine dinucleotide [cytosol] + 0.002944 cardiolipin (tetrahexadecanoyl, n-C16:0) [periplasm] + 0.246506 L-Threonine [cytosol] + 0.024805 dATP [cytosol] + 0.180021 L-Phenylalanine [cytosol] + 0.000223 S-Adenosyl-L-methionine [cytosol] + 0.209684 L-Serine [cytosol] + 4.5e-05 Nicotinamide adenine dinucleotide - reduced [cytosol] + 0.333448 L-Lysine [cytosol] + 0.008253 magnesium [cytosol] + 0.004952 Calcium [cytosol] + 0.000658 Mn2+ [cytosol] + 0.255712 L-Glutamate [cytosol] + 0.088988 L-Cysteine [cytosol] + 0.18569 potassium [cytosol] + 0.005448 two disacharide linked murein units, tetrapeptide corsslinked tetrapeptide (A2pm->D-ala) (middle of chain) [periplasm] + 0.001961 Phosphatidylglycerol (dioctadec-11-enoyl, n-C18:1) [periplasm] + 0.092056 L-Histidine [cytosol] + 0.002288 Phosphatidylglycerol (dioctadec-11-enoyl, n-C18:1) [cytosol] + 2.5e-05 [2Fe-2S] iron-sulfur cluster [cytosol] + 0.000223 2-Demethylmenaquinol 8 [cytosol] + 0.000279 Acetyl-CoA [cytosol] + 0.282306 L-Isoleucine [cytosol] + 0.28742 L-Arginine [cytosol] + 0.000335 Nicotinamide adenine dinucleotide phosphate - reduced [cytosol] + 0.214798 L-Proline [cytosol] + 0.255712 L-Glutamine [cytosol] + 0.000324 Zinc [cytosol] + 0.008151 core oligosaccharide lipid A [extracellular space] + 7e-06 Molybdate [cytosol] + 0.005707 Phosphatidylglycerol (dihexadecanoyl, n-C16:0) [cytosol] + 2e-06 Biotin [cytosol] + 0.007428 Fe3+ [cytosol] + 0.437778 L-Leucine [cytosol] + 0.499149 L-Alanine [cytosol] + 0.025612 dCTP [cytosol] + 0.000673 three disacharide linked murein units (tetrapeptide crosslinked tetrapeptide (A2pm->D-ala) & tetrapeptide corsslinked tetrapeptide (A2pm->D-ala)) (middle of chain) [periplasm] + 0.000223 Adenosylcobalamin [cytosol] + 0.149336 L-Methionine [cytosol] + 0.024732 phosphatidylethanolamine (dihexadec-9enoyl, n-C16:1) [periplasm] + 0.000112 Nicotinamide adenine dinucleotide phosphate [cytosol] + 0.005381 two linked disacharide tetrapeptide murein units (uncrosslinked, middle of chain) [periplasm] + 0.000223 Reduced glutathione [cytosol] + 3e-06 lipoate (protein bound) [cytosol] + 0.140101 UTP [cytosol] + 0.004957 phosphatidylethanolamine (dioctadec-11-enoyl, n-C18:1) [cytosol] + 0.001787 Nicotinamide adenine dinucleotide [cytosol] + 0.003805 Phosphatidylglycerol (dihexadec-9-enoyl, n-C16:1) [periplasm] + 0.000116 bis-molybdopterin guanine dinucleotide [cytosol] + 0.004439 Phosphatidylglycerol (dihexadec-9-enoyl, n-C16:1) [cytosol] + 0.411184 L-Valine [cytosol] + 0.006744 Spermidine [cytosol] + 0.000223 Thiamine diphosphate [cytosol] + 0.000223 Ubiquinol-8 [cytosol] + 0.000223 Enterochelin [cytosol] + 0.595297 Glycine [cytosol] + 0.024805 dTTP [cytosol] + 0.000223 5-Methyltetrahydrofolate [cytosol] + 0.000248 [4Fe-4S] iron-sulfur cluster [cytosol] + 0.000223 Menaquinol 8 [cytosol] + 0.000674 Cu2+ [cytosol] + 5.5e-05 Undecaprenyl diphosphate [cytosol] + 0.129799 CTP [cytosol] + 0.000223 Protoheme [cytosol] + 0.000223 10-Formyltetrahydrofolate [cytosol] + 7e-06 molybdopterin guanine dinucleotide [cytosol] + 0.234232 L-Aspartate [cytosol] + 0.00118 cardiolipin (tetraoctadec-11-enoyl, n-C18:1) [periplasm] + 0.004892 Phosphatidylglycerol (dihexadecanoyl, n-C16:0) [periplasm] + 0.031798 phosphatidylethanolamine (dihexadecanoyl, n-C16:0) [periplasm] + 0.234232 L-Asparagine [cytosol] + 0.004952 Chloride [cytosol] + 0.000223 Pyridoxal 5'-phosphate [cytosol] + 0.000307 nickel [cytosol] + 0.055234 L-Tryptophan [cytosol] + 0.000605 two disacharide linked murein units, tripeptide crosslinked tetrapeptide (A2pm->D-ala) (middle of chain) [periplasm] + 0.000223 Siroheme [cytosol] + 0.009618 phosphatidylethanolamine (dihexadec-9enoyl, n-C16:1) [cytosol] + 54.12 ATP [cytosol] + 0.000223 5,10-Methylenetetrahydrofolate [cytosol] + 0.000223 Riboflavin [cytosol] + 0.000223 5,6,7,8-Tetrahydrofolate [cytosol] + 0.133993 L-Tyrosine [cytosol] + 0.012379 Ammonium [cytosol] + 0.025612 dGTP [cytosol] => 53.9459 Phosphate [cytosol] + 53.95 H+ [cytosol] + 0.749831 Diphosphate [cytosol] + 53.95 ADP [cytosol]

Biomass reaction E. coli biomass objective function (iJO1366) - core - with 53.95 GAM estimate: 2.5e-05 Co2+ [cytosol] + 0.612638 Glycine [cytosol] + 0.000323 nickel [cytosol] + 0.006715 Fe2+ [cytosol] + 0.000223 Flavin adenine dinucleotide oxidized [cytosol] + 0.153686 L-Methionine [cytosol] + 0.513689 L-Alanine [cytosol] + 0.019456 KDO(2)-lipid IV(A) [extracellular space] + 0.137896 L-Tyrosine [cytosol] + 0.013894 two disacharide linked murein units, pentapeptide crosslinked tetrapeptide (A2pm->D-ala) (middle of chain) [periplasm] + 0.253687 L-Threonine [cytosol] + 0.343161 L-Lysine [cytosol] + 0.008675 magnesium [cytosol] + 0.005205 Calcium [cytosol] + 0.000691 Mn2+ [cytosol] + 0.09158 L-Cysteine [cytosol] + 0.000576 Coenzyme A [cytosol] + 0.001831 Nicotinamide adenine dinucleotide [cytosol] + 0.000223 S-Adenosyl-L-methionine [cytosol] + 0.195193 potassium [cytosol] + 0.295792 L-Arginine [cytosol] + 0.221055 L-Proline [cytosol] + 0.26316 L-Glutamine [cytosol] + 0.000341 Zinc [cytosol] + 7e-06 Molybdate [cytosol] + 0.000223 Protoheme [cytosol] + 0.005205 Chloride [cytosol] + 0.007808 Fe3+ [cytosol] + 0.450531 L-Leucine [cytosol] + 0.185265 L-Phenylalanine [cytosol] + 0.027017 dCTP [cytosol] + 0.056843 L-Tryptophan [cytosol] + 0.02106 phosphatidylethanolamine (dihexadec-9enoyl, n-C16:1) [periplasm] + 0.004338 Sulfate [cytosol] + 0.000447 Nicotinamide adenine dinucleotide phosphate [cytosol] + 0.094738 L-Histidine [cytosol] + 0.144104 UTP [cytosol] + 0.017868 phosphatidylethanolamine (dihexadecanoyl, n-C16:0) [cytosol] + 2.6e-05 [2Fe-2S] iron-sulfur cluster [cytosol] + 0.423162 L-Valine [cytosol] + 0.000122 bis-molybdopterin guanine dinucleotide [cytosol] + 0.000223 Thiamine diphosphate [cytosol] + 0.00026 [4Fe-4S] iron-sulfur cluster [cytosol] + 0.000709 Cu2+ [cytosol] + 0.000223 Siroheme [cytosol] + 0.026166 dTTP [cytosol] + 0.215792 L-Serine [cytosol] + 48.6015 H2O [cytosol] + 5.5e-05 Undecaprenyl diphosphate [cytosol] + 0.133508 CTP [cytosol] + 0.000223 10-Formyltetrahydrofolate [cytosol] + 0.241055 L-Aspartate [cytosol] + 0.000223 2-Octaprenyl-6-hydroxyphenol [cytosol] + 0.026166 dATP [cytosol] + 0.045946 phosphatidylethanolamine (dihexadecanoyl, n-C16:0) [periplasm] + 0.26316 L-Glutamate [cytosol] + 2e-06 Biotin [cytosol] + 0.000223 Pyridoxal 5'-phosphate [cytosol] + 0.215096 GTP [cytosol] + 0.290529 L-Isoleucine [cytosol] + 0.054154 phosphatidylethanolamine (dihexadec-9enoyl, n-C16:1) [cytosol] + 54.1248 ATP [cytosol] + 0.000223 5,10-Methylenetetrahydrofolate [cytosol] + 0.241055 L-Asparagine [cytosol] + 0.000223 Riboflavin [cytosol] + 0.000223 5,6,7,8-Tetrahydrofolate [cytosol] + 0.013013 Ammonium [cytosol] + 0.027017 dGTP [cytosol] => 0.773903 Diphosphate [cytosol] + 53.9457 Phosphate [cytosol] + 53.95 ADP [cytosol] + 53.95 H+ [cytosol]